Valine, leucine and isoleucine degradation in an organism or community that the file does not name
Subsystem of 2015_07_07_model (marichards/methanococcus), a genome-scale metabolic model of an organism or community that the file does not name. It holds 3 reactions and 1 gene.
The model file names no subsystems; reactions are grouped by the subsystem or pathway that their identifiers have in BiGG, VMH, KEGG or MetaCyc, so a group may be only a fragment of its pathway.

- 2-Oxoglutarate + L-Leucine <=> L-Glutamate + 4MOP in the cytosol. L-Leucine:2-oxoglutarate aminotransferase (EC 2.6.1.42, 2.6.1.6, 2.6.1.67), encoded by mmp0132. KEGG R01090.
- 2-Oxoglutarate + L-Isoleucine <=> L-Glutamate + 3MOP in the cytosol. L-Isoleucine:2-oxoglutarate aminotransferase (EC 2.6.1.42), encoded by mmp0132. KEGG R02199.
- 2-Oxoglutarate + L-Valine <=> 3-Methyl-2-oxobutanoate + L-Glutamate in the cytosol. L-Valine:2-oxoglutarate aminotransferase (EC 2.6.1.42, 2.6.1.6), encoded by mmp0132. KEGG R01214.